SRR22360817_bin.3 (ParkinsonLab/Chicken_microbiome): Pentose and glucuronate interconversions
Organism: an organism or community that the file does not name
4 reactions.
The model file names no subsystems; reactions are grouped by the subsystem or pathway that their identifiers have in BiGG, VMH, KEGG or MetaCyc, so a group may be only a fragment of its pathway.

1. UTP:alpha-D-glucose-1-phosphate uridylyltransferase, EC 2.7.7.64, 2.7.7.9
   UTP + Glucose-1-phosphate ⇌ PPi + UDP-glucose  (cytosol)
   MetaNetX MNXR100022

2. D-xylose aldose-ketose-isomerase, EC 5.3.1.5
   Xylose ⇌ D-Lyxulose  (cytosol)
   KEGG R01432; MetaNetX MNXR105253

3. D-arabinitol:NAD 4-oxidoreductase, EC 1.1.1.11
   NAD + D-Lyxitol ⇌ H+ + NADH + D-Lyxulose  (cytosol)
   KEGG R05604; MetaNetX MNXR95188

4. D-arabinitol:NAD+ 2-oxidoreductase (D-ribulose-forming), EC 1.1.1.250
   NAD + D-Lyxitol ⇌ H+ + NADH + D-Ribulose  (cytosol)
   KEGG R07134; MetaNetX MNXR110836